Folate metabolism in Streptococcus agalactiae str Gottschalk 2864
Subsystem of AGORA2 Streptococcus agalactiae str Gottschalk 2864, a genome-scale metabolic model of Streptococcus agalactiae str Gottschalk 2864, version 2.01. It holds 29 reactions and 28 genes.

1. 4-amino-4-deoxychorismate synthase, EC 2.6.1.85
   chorismate + L-glutamine => 4-amino-4-deoxychorismate + L-glutamate  (cytosol)
   Genes: 1105239.3.507_22.peg or 1105239.3.769_21.peg

2. 4-aminobenzoate synthase, EC 4.1.3.38
   4-amino-4-deoxychorismate => 4-Aminobenzoate + H+ + Pyruvate  (cytosol)
   Genes: 1105239.3.507_22.peg

3. dihydropteroate synthase, EC 2.5.1.15
   2-Amino-4-hydroxy-6-hydroxymethyl-7,8-dihydropteridine + 4-Aminobenzoate => Dihydropteroate + H2O  (cytosol)
   Genes: (SAG0212_RS116295 or folP) or WP_000772013.1

4. dihydrofolate synthase, EC 6.3.2.12
   ATP + Dihydropteroate + L-glutamate => ADP + 7,8-Dihydrofolate + H+ + phosphate  (cytosol)
   Genes: 1105239.3.943_11_19.peg

5. dihydrofolate reductase, EC 1.5.1.3
   7,8-Dihydrofolate + NADP+ <=> Folate + NADPH  (cytosol)
   Genes: WP_000358401.1 or QOR44_RS06445 or SAG0212_RS117470

6. Dihydrofolate Reductase, EC 1.5.1.3
   7,8-Dihydrofolate + H+ + NADPH <=> NADP+ + 5,6,7,8-Tetrahydrofolate  (cytosol)
   Genes: 1105239.3.711_12.peg

7. 5-Formyltetrahydrofolate:L-glutamate N-formiminotransferase
   5-formyltetrahydrofolate(2-) + L-glutamate <=> H+ + N-Formyl-L-glutamate + 5,6,7,8-Tetrahydrofolate  (cytosol)
   Genes: fmt or SAG0212_RS119845

8. TetrahydrofolateL-glutamate gamma-ligase (ADP-forming), EC 6.3.2.17
   ATP + L-glutamate + 5,6,7,8-Tetrahydrofolate => ADP + H+ + phosphate + Tetrahydrofolyl-[Glu](2)  (cytosol)
   Genes: 1105239.3.943_11_19.peg

9. Formate-Tetrahydrofolate Ligase, EC 6.3.2.17
   ATP + Formate + 5,6,7,8-Tetrahydrofolate => 10-Formyltetrahydrofolate + ADP + phosphate  (cytosol)
   Genes: WP_000845314.1 or SAG0212_RS116010

10. Folylpolyglutamate Synthetase (10Fthf), EC 6.3.2.17
   10-Formyltetrahydrofolate + ATP + 4 L-glutamate => 10-formyltetrahydrofolate-[Glu](5) + ADP + 3 H2O + H+ + phosphate  (cytosol)
   Genes: (WP_000222113.1 or SAG0212_RS116305) and SAG0212_RS116305

11. Methenyltetrahydrofolate Cyclohydrolase, EC 3.5.4.9
   H2O + 5,10-Methenyltetrahydrofolate <=> 10-Formyltetrahydrofolate + H+  (cytosol)
   Genes: (SAG0212_RS116010 or WP_000845314.1) or (SAG0212_RS117075 and SAG0212_RS117075)

12. Glutamate formiminotransferase (EC 2.1.2.5) @ Glutamate formyltransferase
   5-Formiminotetrahydrofolate + L-glutamate <=> N-Formimidoyl-L-glutamate + H+ + 5,6,7,8-Tetrahydrofolate  (cytosol)
   Genes: SAG0212_RS119845 or fmt

13. Glycine Cleavage System, EC 2.1.2.10
   Glycine + NAD+ + 5,6,7,8-Tetrahydrofolate => CO2 + 5,10-Methylenetetrahydrofolate + NADH + Ammonium  (cytosol)
   Genes: SAG0212_RS116675 or WP_000685109.1

14. methylenetetrahydrofolate reductase NADPH2, EC 1.5.1.20
   5-Methyltetrahydrofolate + NADP+ <=> 2 H+ + 5,10-Methylenetetrahydrofolate + NADPH  (cytosol)
   Genes: SAG0212_RS119465

15. Methylenetetrahydrofolate Dehydrogenase (NADP), EC 1.5.1.5
   5,10-Methylenetetrahydrofolate + NADP+ <=> 5,10-Methenyltetrahydrofolate + NADPH  (cytosol)
   Genes: SAG0212_RS117075 and SAG0212_RS117075

16. aminomethyltransferase
   5-formyltetrahydrofolate(2-) + H+ <=> H2O + 5,10-Methenyltetrahydrofolate  (cytosol)
   Genes: WP_000685109.1 or SAG0212_RS116675

17. rxn03005
   N2-Formyl-N1-(5-phospho-D-ribosyl)glycinamide + 2 H+ + 5,6,7,8-Tetrahydrofolate <=> N1-(5-Phospho-D-ribosyl)glycinamide + H2O + 5,10-Methenyltetrahydrofolate  (cytosol)
   Genes: WP_000685109.1 or SAG0212_RS116675

18. dihydropteroate synthase, EC 2.5.1.15
   2-Amino-4-hydroxy-6-hydroxymethyl-7,8-dihydropteridine diphosphate + 4-Aminobenzoate => Dihydropteroate + Diphosphate  (cytosol)
   Genes: 1105239.3.945.peg

19. alkaline phosphatase (Dihydroneopterin), EC 3.1.3.1
   7,8-dihydroneopterin 3-triphosphate(4-) + 3 H2O => Dihydroneopterin + 2 H+ + 3 phosphate  (cytosol)
   Genes: QOR44_RS06790

20. dihydroneopterin aldolase, EC 4.1.2.25
   Dihydroneopterin => 2-Amino-4-hydroxy-6-hydroxymethyl-7,8-dihydropteridine + glycolaldehyde  (cytosol)
   Genes: 1105239.3.946_7.peg

21. 2-amino-4-hydroxy-6-hydroxymethyldihydropteridine diphosphokinase, EC 2.7.6.3
   2-Amino-4-hydroxy-6-hydroxymethyl-7,8-dihydropteridine + ATP => 2-Amino-4-hydroxy-6-hydroxymethyl-7,8-dihydropteridine diphosphate + AMP + H+  (cytosol)
   Genes: 1105239.3.947.peg

22. Meso-diaminopimelate D-dehydrogenase, EC 1.4.1.16
   meso-2,6-Diaminoheptanedioate + H2O + NADP+ <=> H+ + L-2-Amino-6-oxopimelate + NADPH + Ammonium  (cytosol)
   Genes: WP_000200448.1

23. Dihydroneopterin triphosphate pyrophosphatase, EC 3.6.1.-
   7,8-dihydroneopterin 3-triphosphate(4-) + H2O => Dihydroneopterin monophosphate + H+ + Diphosphate  (cytosol)

24. Dihydroneopterin monophosphate dephosphorylase, EC 3.6.1.-
   Dihydroneopterin monophosphate + H2O => Dihydroneopterin + phosphate  (cytosol)

25. 5-Formethyltetrahydrofolate Cyclo-Ligase, EC 6.3.3.2
   5-formyltetrahydrofolate(2-) + ATP => ADP + 5,10-Methenyltetrahydrofolate + phosphate  (cytosol)
   Genes: QOR44_RS02240 or SAG0212_RS119000

26. GTP 7, 8-8, 9-Dihydrolase, EC 3.5.4.16
   GTP + H2O => Formamidopyrimidine nucleoside triphosphate  (cytosol)
   Genes: SAG0212_RS116300

27. Formamidopyrimidine Nucleoside Triphosphate 7, 8-8, 9-Dihydrolase, EC 3.5.4.16
   Formamidopyrimidine nucleoside triphosphate + H2O => 2,5-Diaminopyrimidine nucleoside triphosphate + Formate + H+  (cytosol)
   Genes: SAG0212_RS116300

28. GTP 7, 8-8, 9-Dihydrolase, EC 3.5.4.16
   2,5-Diaminopyrimidine nucleoside triphosphate => 2,5-Diamino-6-(5-triphosphoryl-3,4-trihydroxy-2-oxopentyl)- amino-4-oxopyrimidine  (cytosol)
   Genes: SAG0212_RS116300

29. 2-Amino-4-Hydroxy-6- (Erythro-1, 2, 3-Trihydroxypropyl) Dihydropteridine Triphosphate 7, 8-8, 9-Dihydrolase, EC 3.5.4.16
   7,8-dihydroneopterin 3-triphosphate(4-) + H2O => 2,5-Diamino-6-(5-triphosphoryl-3,4-trihydroxy-2-oxopentyl)- amino-4-oxopyrimidine  (cytosol)
   Genes: SAG0212_RS116300